One subsystem of SRR9220769.asm1 (Gibbons-Lab/2021_microbiome_course_data), a genome-scale metabolic model of an organism or community that the file does not name: 19 reactions and 22 genes.
The model file names no subsystems; reactions are grouped by the subsystem or pathway that their identifiers have in BiGG, VMH, KEGG or MetaCyc, so a group may be only a fragment of its pathway.

1. ATP synthase (four protons for one ATP) (periplasm), EC 3.6.3.14
   ADP [cytosol] + 4 H+ [periplasm] + Phosphate [cytosol] <=> ATP [cytosol] + H2O [cytosol] + 3 H+ [cytosol]
   Genes: (k141_3_125 and k141_3_130 and k141_3_131) or (k141_3_125 and k141_3_126 and k141_3_130 and k141_3_131) or (k141_3_125 and k141_3_126 and k141_3_129 and k141_3_130 and k141_3_131)
   MetaNetX MNXR96136

2. Calcium transport via ABC system, EC 3.6.3.8
   ATP [cytosol] + Calcium [extracellular space] + H2O [cytosol] => ADP [cytosol] + Calcium [cytosol] + H+ [cytosol] + Phosphate [cytosol]
   Genes: k141_39_42 or k141_9_30
   Rhea 18105, 18106; MetaNetX MNXR96434

3. Cytochrome c oxidase aa3  2 protons1 electron    periplasm
   2 Ferrocytochrome c C42H53FeN8O6S2 [cytosol] + 2 H+ [cytosol] + 0.5 O2 [cytosol] => 2 Ferricytochrome c C42H52FeN8O6S2 [cytosol] + H2O [cytosol] + 2 H+ [periplasm]

4. Glycerol-3-phosphate dehydrogenase (ubiquinone-8)
   Glycerol 3-phosphate + Ubiquinone-8 => Dihydroxyacetone phosphate + Ubiquinol-8  (cytosol)
   Genes: k141_17_55
   Rhea 28751, 28752; MetaNetX MNXR99880

5. L-Lactate dehydrogenase (ubiquinone), EC 1.1.2.3
   L-Lactate + Ubiquinone-8 => Pyruvate + Ubiquinol-8  (cytosol)
   Genes: k141_3_66
   MetaNetX MNXR101273

6. Pyruvate oxidase
   H2O + Pyruvate + Ubiquinone-8 => Acetate + CO2 + Ubiquinol-8  (cytosol)
   Genes: k141_43_161
   Rhea 29167, 29168; MetaNetX MNXR103067

7. NADH dehydrogenase (ubiquinone-8 & 3 protons) (periplasm), EC 1.6.5.3
   4 H+ [cytosol] + NADH [cytosol] + Ubiquinone-8 [cytosol] => 3 H+ [periplasm] + NAD+ [cytosol] + Ubiquinol-8 [cytosol]
   Genes: k141_12_174
   MetaNetX MNXR101864

8. NADH dehydrogenase (ubiquinone-8 )
   H+ + NADH + Ubiquinone-8 => NAD+ + Ubiquinol-8  (cytosol)
   Genes: k141_17_58
   Rhea 29107, 29108; MetaNetX MNXR101872

9. NADPH Quinone Reductase (Ubiquinone-8)
   H+ + NADPH + Ubiquinone-8 => NADP+ + Ubiquinol-8  (cytosol)
   Genes: k141_9_21
   Rhea 29111, 29112; MetaNetX MNXR101891

10. Nitrite Reductase (NADH), EC 1.7.1.15, 1.7.1.4
   5 H+ + 3 NADH + Nitrite => 2 H2O + 3 NAD+ + Ammonium  (cytosol)
   Genes: k141_12_49 or k141_17_48 or k141_35_23
   Rhea 24628, 24629; KEGG R00787; MetaNetX MNXR102062

11. Quinol monooxygenase (Ubiquinol-8)
   2 O2 + Ubiquinol-8 => 2 H+ + 2 Superoxide anion + Ubiquinone-8  (cytosol)
   Rhea 29175, 29176; MetaNetX MNXR103392

12. Succinate dehyrdogenase
   FADH2 + Ubiquinone-8 => FAD + Ubiquinol-8  (cytosol)
   Genes: k141_23_324
   MetaNetX MNXR104630

13. Succinate dehydrogenase (irreversible)
   Ubiquinone-8 + Succinate => Fumarate + Ubiquinol-8  (cytosol)
   Genes: k141_23_324
   Rhea 29187, 29188; MetaNetX MNXR99641

14. NAD(P) transhydrogenase, EC 1.6.1.1
   2 H+ [extracellular space] + NADH [cytosol] + NADP+ [cytosol] => 2 H+ [cytosol] + NAD+ [cytosol] + NADPH [cytosol]
   Genes: k141_35_23
   MetaNetX MNXR104805

15. Thioredoxin reductase (NADPH), EC 1.6.4.5, 1.8.1.9
   H+ + NADPH + Oxidized thioredoxin => NADP+ + Reduced thioredoxin  (cytosol)
   Genes: k141_0_185 or k141_37_106 or k141_3_77 or k141_42_5 or (k141_0_185 and k141_3_77) or (k141_3_77 and k141_42_5)
   KEGG R02016; MetaNetX MNXR104766

16. Cytochrome oxidase bd (menaquinol-8: 2 protons) (periplasm)
   2 H+ [cytosol] + Menaquinol 8 [cytosol] + 0.5 O2 [cytosol] => H2O [cytosol] + 2 H+ [periplasm] + Menaquinone 8 [cytosol]
   Genes: k141_23_157
   MetaNetX MNXR97032

17. Glycerol-3-phosphate dehydrogenase (menaquinone-8)
   Glycerol 3-phosphate + Menaquinone 8 => Dihydroxyacetone phosphate + Menaquinol 8  (cytosol)
   Genes: k141_17_55
   Rhea 29223, 29224; MetaNetX MNXR99881

18. Trithionate Reductase
   Menaquinol 8 [cytosol] + Trithionate [periplasm] => 4 H+ [cytosol] + Menaquinone 8 [cytosol] + Sulfite [periplasm] + Thiosulfate [periplasm]
   MetaNetX MNXR104973

19. L-Lactate dehydrogenase (menaquinone), EC 1.1.2.3
   L-Lactate + Menaquinone 8 => Menaquinol 8 + Pyruvate  (cytosol)
   Genes: k141_3_66
   MetaNetX MNXR101275

Subsystem: Oxidative Phosphorylation